2775506928_genes (wtscott31/megasphaera-mjr8396c-gem): urea degradation I
Organism: an organism or community that the file does not name
3 reactions and 1 gene.

reaction | equation | compartment | EC | gene rule | PMID
Urea:carbon-dioxide ligase (ADP-forming) | ATP + H2CO3 + Urea → Phosphate + H+ + ADP + Allophanate | cytosol | 6.3.4.6 | 2776382307 | -
carbamate hydro-lyase | 2 H+ + Carbamate ⇌ CO2 + NH3 | cytosol | 3.5.1.110, 4.2.1.104 | - | -
Urea carboxylase | H2O + CO2 + ATP + Urea → Phosphate + 2 H+ + ADP + Allophanate | cytosol | 6.3.4.6 | 2776382307 | -